Wood-Ljungdahl Pathway in Blautia sp YL58
Subsystem of AGORA2 Blautia sp YL58, a genome-scale metabolic model of Blautia sp YL58, version 2.01. It holds 6 reactions.

- CO2 + CoA + Reduced ferredoxin + Methylcorrinoid iron sulfur protein → Acetyl-CoA + Corrinoid Iron sulfur protein + Oxidized ferredoxin + H2O + H+ in the cytosol. CODH/Acetyl-CoA synthase (Wood-Ljundahl) (EC 2.3.1.169), no gene assigned.
- 5-Methyltetrahydrofolate + Corrinoid Iron sulfur protein ⇌ Methylcorrinoid iron sulfur protein + 5,6,7,8-Tetrahydrofolate in the cytosol. Methyltetrahydrofolate:corrinoid/iron-sulfur protein methyltransferase (MeTr) (EC 2.1.1.258), no gene assigned.
- CO2 + Reduced ferredoxin ⇌ Oxidized ferredoxin + Formate + H+ in the cytosol. Formate Dehydrogenase(Ferredoxin dependent), no gene assigned.
- Reduced ferredoxin + H+ + NADPH ⇌ Oxidized ferredoxin + 2 Hydrogen + NADP+ in the cytosol. Ferredoxin NADPH linked hydrogenase, no gene assigned.
- Reduced ferredoxin + H+ + NADH ⇌ Oxidized ferredoxin + 2 Hydrogen + NAD+ in the cytosol. Ferredoxin NADH linked hydrogenase, no gene assigned.
- Oxidized ferredoxin + 3 H+ + 5,10-Methylenetetrahydrofolate + 2 NADH ⇌ 5-Methyltetrahydrofolate + Reduced ferredoxin + 2 NAD+ in the cytosol. 5,10-methylenetetrahydrofolate reductase (Ferredoxin) Electron bifurcating (EC 1.5.7.1), no gene assigned.